A KEGG organism pathway
Organism: Bacillus amyloliquefaciens LFB112 (Prokaryotes > Bacteria > Bacilli > Bacillus) (part 7 of 8)
Derived from the reference map by orthology, which does not show that the pathway is active here.

Further reactions:
3D-3,5/4-Trihydroxycyclohexane-1,2-dione <=> 5-Deoxy-D-glucuronate. 3D-3,5/4-Trihydroxycyclohexane-1,2-dione + H2O <=> 5-Deoxy-D-glucuronate (R08603, EC 3.7.1.22). Catalysed by 3D-(3,5/4)-trihydroxycyclohexane-1,2-dione acylhydrolase (decyclizing): U722_19575.
5-Deoxy-D-glucuronate <=> 2-Deoxy-5-keto-D-gluconic acid (R08503, EC 5.3.1.30). Catalysed by 5-deoxy-glucuronate isomerase: U722_19585.
Links Menaquinol and Menaquinone. 2 Menaquinol + Oxygen + n H+ <=> 2 Menaquinone + 2 H2O + n H+ (R09492, EC 7.1.1.5). Catalysed by cytochrome aa3-600 menaquinol oxidase subunit II: U722_18875; cytochrome aa3-600 menaquinol oxidase subunit I: U722_18870; cytochrome aa3-600 menaquinol oxidase subunit III: U722_18865; cytochrome aa3-600 menaquinol oxidase subunit IV: U722_18860.
Menaquinone <=> Menaquinol. Menaquinone + H+ + NADH <=> Menaquinol + NAD+ (R02964, EC 1.6.5.2). Catalysed by NAD(P)H dehydrogenase (quinone): U722_04220; NAD(P)H dehydrogenase (quinone): U722_04690.
2-Polyprenyl-6-methoxy-1,4-benzoquinone <=> 2-Polyprenyl-3-methyl-6-methoxy-1,4-benzoquinone. 2-Polyprenyl-6-methoxy-1,4-benzoquinone + S-Adenosyl-L-methionine <=> 2-Polyprenyl-3-methyl-6-methoxy-1,4-benzoquinone + S-Adenosyl-L-homocysteine (R08774). Catalysed by demethylmenaquinone methyltransferase / 2-methoxy-6-polyprenyl-1,4-benzoquinol methylase: U722_11410.
Links Ubiquinol and Ubiquinone. 2 Ubiquinol + Oxygen + 4 H+ <=> 2 Ubiquinone + 2 H2O + 4 H+ (R11325, EC 7.1.1.7). Catalysed by cytochrome bd ubiquinol oxidase subunit I: U722_14960, U722_19170; cytochrome bd ubiquinol oxidase subunit II: U722_14965, U722_19165.
L-Homocysteine <=> Hydrogen sulfide. L-Homocysteine + H2O <=> Hydrogen sulfide + Ammonia + 2-Oxobutanoate (R01283, EC 4.4.1.2). Catalysed by cystathionine gamma-lyase / homocysteine desulfhydrase: U722_13215.
L-Homocysteine <=> L-Methionine. S-Methyl-L-methionine + L-Homocysteine <=> 2 L-Methionine (R11063, EC 2.1.1.10). Catalysed by homocysteine S-methyltransferase: mmuM (U722_01435).
meso-2,6-Diaminoheptanedioate <=> UDP-N-acetylmuramoyl-L-alanyl-gamma-D-glutamyl-meso-2,6-diaminopimelate. ATP + UDP-N-acetylmuramoyl-L-alanyl-D-glutamate + meso-2,6-Diaminoheptanedioate <=> ADP + Orthophosphate + UDP-N-acetylmuramoyl-L-alanyl-gamma-D-glutamyl-meso-2,6-diaminopimelate (R02788, EC 6.3.2.13). Catalysed by UDP-N-acetylmuramoyl-L-alanyl-D-glutamate--2,6-diaminopimelate ligase: U722_07990.
UDP-N-acetylmuramoyl-L-alanyl-gamma-D-glutamyl-meso-2,6-diaminopimelate <=> UDP-N-acetylmuramoyl-L-alanyl-D-glutamyl-6-carboxy-L-lysyl-D-alanyl-D-alanine. ATP + UDP-N-acetylmuramoyl-L-alanyl-gamma-D-glutamyl-meso-2,6-diaminopimelate + D-Alanyl-D-alanine <=> ADP + Orthophosphate + UDP-N-acetylmuramoyl-L-alanyl-D-glutamyl-6-carboxy-L-lysyl-D-alanyl-D-alanine (R04617, EC 6.3.2.10). Catalysed by UDP-N-acetylmuramoyl-tripeptide--D-alanyl-D-alanine ligase: U722_02475.
UDP-N-acetylmuramoyl-L-alanyl-D-glutamyl-6-carboxy-L-lysyl-D-alanyl-D-alanine <=> Undecaprenyl-diphospho-N-acetylmuramoyl-L-alanyl-D-glutamyl-meso-2,6-diaminopimeloyl-D-alanyl-D-alanine. UDP-N-acetylmuramoyl-L-alanyl-D-glutamyl-6-carboxy-L-lysyl-D-alanyl-D-alanine + di-trans,poly-cis-Undecaprenyl phosphate <=> UMP + Undecaprenyl-diphospho-N-acetylmuramoyl-L-alanyl-D-glutamyl-meso-2,6-diaminopimeloyl-D-alanyl-D-alanine (R05630, EC 2.7.8.13). Catalysed by phospho-N-acetylmuramoyl-pentapeptide-transferase: U722_07995.
Undecaprenyl-diphospho-N-acetylmuramoyl-L-alanyl-D-glutamyl-meso-2,6-diaminopimeloyl-D-alanyl-D-alanine <=> Undecaprenyl-diphospho-N-acetylmuramoyl-(N-acetylglucosamine)-L-alanyl-D-glutamyl-meso-2,6-diaminopimeloyl-D-alanyl-D-alanine. Undecaprenyl-diphospho-N-acetylmuramoyl-L-alanyl-D-glutamyl-meso-2,6-diaminopimeloyl-D-alanyl-D-alanine + UDP-N-acetyl-alpha-D-glucosamine <=> Undecaprenyl-diphospho-N-acetylmuramoyl-(N-acetylglucosamine)-L-alanyl-D-glutamyl-meso-2,6-diaminopimeloyl-D-alanyl-D-alanine + UDP (R05032, EC 2.4.1.227). Catalysed by UDP-N-acetylglucosamine--N-acetylmuramyl-(pentapeptide) pyrophosphoryl-undecaprenol N-acetylglucosamine transferase: U722_08010.
Sucrose <=> D-Glucose + D-Fructose. Sucrose + H2O <=> D-Fructose + D-Glucose (R00801, EC 3.2.1.10, 3.2.1.20, 3.2.1.26). Catalysed by oligo-1,6-glucosidase: U722_01600; alpha-glucosidase: U722_15290; beta-fructofuranosidase: U722_17070, U722_18810.
D-Glucose <=> Sucrose. D-Glucose + Levan <=> Sucrose + Levan (R05140, EC 2.4.1.10). Catalysed by levansucrase: U722_20025.
alpha,alpha'-Trehalose 6-phosphate <=> D-Glucose. H2O + alpha,alpha'-Trehalose 6-phosphate <=> D-Glucose + D-Glucose 6-phosphate (R00837, EC 3.2.1.122, 3.2.1.93). Catalysed by trehalose-6-phosphate hydrolase: U722_03985; maltose-6'-phosphate glucosidase: U722_04170.
Cellulose <=> Cellodextrin. Cellulose + H2O <=> Cellulose + Cellodextrin (R11307, EC 3.2.1.4). Catalysed by endoglucanase: U722_09575.
Cellodextrin <=> Cellobiose (R11308, EC 3.2.1.4). Catalysed by endoglucanase: U722_09575.
D-Glucuronolactone <=> D-Glucarate. D-Glucuronolactone + NAD+ + 2 H2O <=> D-Glucarate + NADH + H+ (R02957, EC 1.2.1.3). Catalysed by aldehyde dehydrogenase (NAD+): U722_10395, U722_14425, U722_19650.
L-Arabinose <=> L-Ribulose (R01761, EC 5.3.1.4). Catalysed by L-arabinose isomerase: U722_14020.
O-Succinyl-L-homoserine <=> 2-Oxobutanoate. O-Succinyl-L-homoserine + H2O <=> 2-Oxobutanoate + Succinate + Ammonia (R00999, EC 2.5.1.48). Catalysed by cystathionine gamma-synthase: U722_06090.
O-Succinyl-L-homoserine <=> L-Homocysteine. O-Succinyl-L-homoserine + Hydrogen sulfide <=> L-Homocysteine + Succinate (R01288, EC 2.5.1.48). Catalysed by cystathionine gamma-synthase: U722_06090.
Indole-3-acetaldehyde <=> Indole-3-acetate. Indole-3-acetaldehyde + NAD+ + H2O <=> Indole-3-acetate + NADH + H+ (R02678, EC 1.2.1.3). Catalysed by aldehyde dehydrogenase (NAD+): U722_10395, U722_14425, U722_19650.
3-Hydroxyanthranilate <=> Cinnavalininate. 2 3-Hydroxyanthranilate + 4 Oxygen <=> Cinnavalininate + 2 Superoxide + 2 Hydrogen peroxide + 2 H+ (R02670, EC 1.11.1.6). Catalysed by catalase: U722_04570, U722_19135, katE (U722_19270).
Nicotinate D-ribonucleotide <=> Nicotinate. Nicotinate D-ribonucleotide + Diphosphate + ADP + Orthophosphate <=> Nicotinate + 5-Phospho-alpha-D-ribose 1-diphosphate + ATP + H2O + H+ (R01724, EC 6.3.4.21). Catalysed by nicotinate phosphoribosyltransferase: U722_15540.
Nicotinate D-ribonucleotide <=> Nicotinate D-ribonucleoside. Nicotinate D-ribonucleotide + H2O <=> Nicotinate D-ribonucleoside + Orthophosphate (R03346, EC 3.1.3.5). Catalysed by 5'-nucleotidase: U722_04765, U722_15870; 2',3'-cyclic-nucleotide 2'-phosphodiesterase / 3'-nucleotidase / 5'-nucleotidase: cpdB.
Nicotinate D-ribonucleoside <=> Nicotinate. Nicotinate D-ribonucleoside + Orthophosphate <=> Nicotinate + alpha-D-Ribose 1-phosphate + H+ (R02295, EC 2.4.2.1). Catalysed by purine-nucleoside phosphorylase: U722_11775; purine-nucleoside phosphorylase: deoD.
NAD+ <=> NADP+. ATP + NAD+ <=> ADP + NADP+ (R00104, EC 2.7.1.23). Catalysed by NAD+ kinase: ppnK (U722_05925), ppnK (U722_14350).
NAD+ <=> Nicotinamide. NAD+ + Histone N6-acetyl-L-lysine + H2O <=> Nicotinamide + Histone-L-lysine + O-Acetyl-ADP-ribose + H+ (R10633, EC 2.3.1.286). Catalysed by NAD-dependent protein deacetylase/lipoamidase: U722_04985.
NAD+ <=> Nicotinamide. NAD+ + Protein N6-acetyl-L-lysine + H2O <=> Nicotinamide + Protein lysine + O-Acetyl-ADP-ribose + H+ (R10634, EC 2.3.1.286). Catalysed by NAD-dependent protein deacetylase/lipoamidase: U722_04985.
dGDP <=> dGTP. dGTP + Pyruvate <=> dGDP + Phosphoenolpyruvate (R01858, EC 2.7.1.40). Catalysed by pyruvate kinase: U722_14220.
dGDP <=> dGMP. ATP + dGMP <=> ADP + dGDP (R02090, EC 2.7.4.8). Catalysed by guanylate kinase: U722_08235.
dCDP <=> dCMP. ATP + dCMP <=> ADP + dCDP (R01665, EC 2.7.4.25). Catalysed by CMP/dCMP kinase: U722_11485.
4-Methyl-2-oxopentanoate <=> L-Leucine. L-Leucine + H2O + NAD+ <=> 4-Methyl-2-oxopentanoate + Ammonia + NADH + H+ (R01088, EC 1.4.1.9). Catalysed by leucine dehydrogenase: U722_12180.
Links Enzyme N6-(lipoyl)lysine + 4-Methyl-2-oxopentanoate and [Dihydrolipoyllysine-residue (2-methylpropanoyl)transferase] S-(3-methylbutanoyl)dihydrolipoyllysine. 4-Methyl-2-oxopentanoate + Enzyme N6-(lipoyl)lysine <=> [Dihydrolipoyllysine-residue (2-methylpropanoyl)transferase] S-(3-methylbutanoyl)dihydrolipoyllysine + CO2 (R01702, EC 1.2.4.4). Catalysed by 2-oxoisovalerate dehydrogenase E1 component subunit alpha: U722_12165; 2-oxoisovalerate dehydrogenase E1 component subunit beta: U722_12160.
1,4-beta-D-Mannan <=> D-Mannose. 1,4-beta-D-Mannan + (n-1) H2O <=> n D-Mannose (R01332, EC 3.2.1.78). Catalysed by mannan endo-1,4-beta-mannosidase: U722_19130.
L-Alanine <=> Pyruvate. L-Alanine + NAD+ + H2O <=> Pyruvate + Ammonia + NADH + H+ (R00396, EC 1.4.1.1). Catalysed by alanine dehydrogenase: U722_15620.
L-Alanine <=> D-Alanine (R00401, EC 5.1.1.1). Catalysed by alanine racemase: U722_02515, U722_12285.
2,3-Dihydroxytoluene <=> 2-Hydroxy-6-keto-2,4-heptadienoate. 2,3-Dihydroxytoluene + Oxygen <=> 2-Hydroxy-6-keto-2,4-heptadienoate (R04089, EC 1.13.11.2). Catalysed by catechol 2,3-dioxygenase: U722_04200.
Formate <=> CO2. Formate + NAD+ <=> H+ + CO2 + NADH (R00519, EC 1.17.1.9). Catalysed by formate dehydrogenase major subunit: U722_06365, U722_13200.
Formate <=> Oxalate. Oxalate <=> Formate + CO2 (R00522, EC 4.1.1.2). Catalysed by oxalate decarboxylase: U722_11290, U722_16325.
N(omega)-Hydroxyarginine <=> Nitric oxide. 2 N(omega)-Hydroxyarginine + Reduced flavodoxin + 2 Oxygen <=> 2 L-Citrulline + 2 Nitric oxide + Oxidized flavodoxin + 2 H2O (R11713, EC 1.14.14.47). Catalysed by nitric-oxide synthase, bacterial: U722_03910.
L-Arginine <=> D-Arginine (R00567, EC 5.1.1.10). Catalysed by amino-acid racemase: U722_02710.
D-Arginine <=> 5-Guanidino-2-oxopentanoate. D-Arginine + 2-Oxo acid <=> 5-Guanidino-2-oxopentanoate + D-Amino acid (R02924, EC 2.6.1.21). Catalysed by D-alanine transaminase: U722_04995.
L-Arginine <=> N(omega)-Hydroxyarginine. 2 L-Arginine + 2 Reduced flavodoxin + 2 Oxygen <=> 2 N(omega)-Hydroxyarginine + 2 Oxidized flavodoxin + 2 H2O (R11712, EC 1.14.14.47). Catalysed by nitric-oxide synthase, bacterial: U722_03910.
L-Citrulline <=> L-Arginine. 2 L-Arginine + 3 Reduced flavodoxin + 4 Oxygen <=> 2 L-Citrulline + 2 Nitric oxide + 3 Oxidized flavodoxin + 4 H2O (R11711, EC 1.14.14.47). Catalysed by nitric-oxide synthase, bacterial: U722_03910.
Indole <=> L-Tryptophan. L-Serine + Indole <=> L-Tryptophan + H2O (R00674, EC 4.2.1.20). Catalysed by tryptophan synthase alpha chain: trpA; tryptophan synthase beta chain: U722_11355.
Pyridoxamine phosphate <=> Pyridoxamine. ATP + Pyridoxamine <=> ADP + Pyridoxamine phosphate (R02493, EC 2.7.1.35). Catalysed by pyridoxine kinase: U722_18800.
D-Glucono-1,5-lactone <=> beta-D-Glucose. beta-D-Glucose + NAD+ <=> D-Glucono-1,5-lactone + NADH + H+ (R01520, EC 1.1.1.47). Catalysed by glucose 1-dehydrogenase: U722_01595, U722_02125.
D-Glucono-1,5-lactone <=> beta-D-Glucose. beta-D-Glucose + NADP+ <=> D-Glucono-1,5-lactone + NADPH + H+ (R01521, EC 1.1.1.47). Catalysed by glucose 1-dehydrogenase: U722_01595, U722_02125.
D-Gluconic acid <=> 6-Phospho-D-gluconate. ATP + D-Gluconic acid <=> ADP + 6-Phospho-D-gluconate (R01737, EC 2.7.1.12). Catalysed by gluconokinase: U722_16865.
O-Phospho-L-serine <=> L-Cysteine. O-Phospho-L-serine + Hydrogen sulfide <=> L-Cysteine + Orthophosphate (R07274, EC 2.5.1.47). Catalysed by cysteine synthase: U722_00445, U722_14640.
Thiamine <=> 5-(2-Hydroxyethyl)-4-methylthiazole + 4-Amino-5-hydroxymethyl-2-methylpyrimidine. Thiamine + H2O <=> 4-Amino-5-hydroxymethyl-2-methylpyrimidine + 5-(2-Hydroxyethyl)-4-methylthiazole + H+ (R02133, EC 3.5.99.2). Catalysed by thiaminase (transcriptional activator TenA): U722_05945.
N-Formyl-4-amino-5-aminomethyl-2-methylpyrimidine <=> 4-Amino-5-aminomethyl-2-methylpyrimidine. N-Formyl-4-amino-5-aminomethyl-2-methylpyrimidine + H2O <=> 4-Amino-5-aminomethyl-2-methylpyrimidine + Formate (R11313, EC 3.5.1.-). Catalysed by formylaminopyrimidine deformylase: U722_08060.
4-Amino-5-aminomethyl-2-methylpyrimidine <=> 4-Amino-5-hydroxymethyl-2-methylpyrimidine. 4-Amino-5-aminomethyl-2-methylpyrimidine + H2O <=> 4-Amino-5-hydroxymethyl-2-methylpyrimidine + Ammonia (R09993, EC 3.5.99.2). Catalysed by thiaminase (transcriptional activator TenA): U722_05945.
Thymine <=> Thymidine. Thymidine + Orthophosphate <=> Thymine + 2-Deoxy-D-ribose 1-phosphate (R01570, EC 2.4.2.2). Catalysed by pyrimidine-nucleoside phosphorylase: deoA.
Thymidine <=> dTMP. ATP + Thymidine <=> ADP + dTMP (R01567, EC 2.7.1.21). Catalysed by thymidine kinase: U722_18370.
dTTP <=> dTMP. dTTP + H2O <=> dTMP + Diphosphate (R11323, EC 3.6.1.-). Catalysed by nucleoside triphosphate pyrophosphatase: U722_13610.
Thymidine <=> dTMP. dTMP + H2O <=> Thymidine + Orthophosphate (R01569, EC 3.1.3.5). Catalysed by 5'-nucleotidase: U722_04765, U722_15870; 2',3'-cyclic-nucleotide 2'-phosphodiesterase / 3'-nucleotidase / 5'-nucleotidase: cpdB.
7,8-Diaminononanoate <=> 8-Amino-7-(carboxyamino)nonanoate. 7,8-Diaminononanoate + CO2 <=> 8-Amino-7-(carboxyamino)nonanoate (R12933, EC 6.3.3.3). Catalysed by dethiobiotin synthetase: U722_09660.
3-Hydroxypimeloyl-CoA <=> 3-Oxopimeloyl-CoA. 3-Hydroxypimeloyl-CoA + NAD+ <=> 3-Oxopimeloyl-CoA + NADH + H+ (R05305, EC 1.1.1.35). Catalysed by 3-hydroxyacyl-CoA dehydrogenase: U722_16095.
3-Oxopimeloyl-CoA <=> Glutaryl-CoA. 3-Oxopimeloyl-CoA + CoA <=> Glutaryl-CoA + Acetyl-CoA (R05586, EC 2.3.1.16). Catalysed by acetyl-CoA acyltransferase: U722_16090.
Biotin <=> Biotinyl-5'-AMP. ATP + Biotin <=> Diphosphate + Biotinyl-5'-AMP (R01074, EC 6.3.4.15). Catalysed by BirA family transcriptional regulator, biotin operon repressor / biotin---[acetyl-CoA-carboxylase] ligase: U722_11250.
Biotinyl-5'-AMP <=> Holo-[carboxylase]. Biotinyl-5'-AMP + Apo-[carboxylase] <=> AMP + Holo-[carboxylase] (R05145, EC 6.3.4.15). Catalysed by BirA family transcriptional regulator, biotin operon repressor / biotin---[acetyl-CoA-carboxylase] ligase: U722_11250.
Allantoate <=> (S)-Ureidoglycine. Allantoate + H2O <=> (S)-Ureidoglycine + Ammonia + CO2 (R02423, EC 3.5.3.9). Catalysed by allantoate deiminase: U722_15925.
Urea <=> HCO3-. Urea + 2 H2O <=> HCO3- + 2 Ammonia (R13420, EC 3.5.1.5). Catalysed by urease subunit alpha: ureC (U722_18150); urease subunit beta: U722_18155; urease subunit gamma: U722_18160.
HCO3- <=> CO2. HCO3- + H+ <=> CO2 + H2O (R10092, EC 4.2.1.1). Catalysed by carbonic anhydrase: U722_14950, U722_17120; carbonic anhydrase: U722_14860.
(S)-Ureidoglycine <=> Glycine. (S)-Ureidoglycine + Glyoxylate <=> Glycine + Oxalureate (R10908, EC 2.6.1.112). Catalysed by (S)-ureidoglycine---glyoxylate transaminase: U722_15920.
Starch <=> Dextrin. Starch <=> Dextrin + Maltose (R02112, EC 3.2.1.1). Catalysed by alpha-amylase: U722_01690.
Maltodextrin <=> Maltose. Maltodextrin + H2O <=> Maltose (R11262, EC 3.2.1.1). Catalysed by alpha-amylase: U722_01690.
Maltose <=> D-Glucose. Maltose + H2O <=> 2 D-Glucose (R00028, EC 3.2.1.20). Catalysed by alpha-glucosidase: U722_15290.
Tetrahydrobiopterin <=> 7,8-Dihydrobiopterin. Tetrahydrobiopterin + NADP+ <=> 7,8-Dihydrobiopterin + NADPH + H+ (R11765, EC 1.5.1.3). Catalysed by dihydrofolate reductase: U722_10920.
N-Acylsphingosine <=> Glucosylceramide. Glucosylceramide + H2O <=> D-Glucose + N-Acylsphingosine (R01498, EC 3.2.1.45). Catalysed by glucosylceramidase: U722_10555.
Reduced FMN <=> FMN. Reduced FMN + NADP+ <=> FMN + NADPH + H+ (R05706, EC 1.5.1.38, 1.5.1.39). Catalysed by FMN reductase (NADPH): U722_18840; FMN reductase [NAD(P)H]: U722_02085.
Reduced FMN <=> Prenylated FMNH2. Dimethylallyl phosphate + Reduced FMN <=> Prenylated FMNH2 + Orthophosphate (R11225, EC 2.5.1.129). Catalysed by flavin prenyltransferase: U722_01930.
L-Ribulose 5-phosphate <=> L-Ribulose. ATP + L-Ribulose <=> ADP + L-Ribulose 5-phosphate (R02439, EC 2.7.1.16). Catalysed by L-ribulokinase: U722_14015.
S-(Hydroxymethyl)glutathione <=> S-Formylglutathione. S-(Hydroxymethyl)glutathione + NAD+ <=> S-Formylglutathione + NADH + H+ (R06983, EC 1.1.1.284). Catalysed by S-(hydroxymethyl)glutathione dehydrogenase / alcohol dehydrogenase: U722_01820, U722_02915.
Molybdoenzyme molybdenum cofactor <=> Guanylyl molybdenum cofactor. Molybdoenzyme molybdenum cofactor + GTP <=> Guanylyl molybdenum cofactor + Diphosphate (R11581, EC 2.7.7.77). Catalysed by molybdenum cofactor guanylyltransferase: U722_07465.
Molybdoenzyme molybdenum cofactor <=> Cytidylyl molybdenum cofactor. Molybdoenzyme molybdenum cofactor + CTP <=> Cytidylyl molybdenum cofactor + Diphosphate (R11582, EC 2.7.7.76). Catalysed by molybdenum cofactor cytidylyltransferase: U722_19720.
5-Oxoproline <=> L-Glutamate. ATP + 5-Oxoproline + 2 H2O <=> ADP + Orthophosphate + L-Glutamate (R00251, EC 3.5.2.9). Catalysed by 5-oxoprolinase (ATP-hydrolysing) subunit A: U722_02180.
Propanoate <=> Propanoyl-CoA. ATP + Propanoate + CoA <=> AMP + Diphosphate + Propanoyl-CoA (R00925, EC 6.2.1.1). Catalysed by acetyl-CoA synthetase: U722_14360, U722_14495.
Propanoate <=> Propanoyl phosphate. ATP + Propanoate <=> ADP + Propanoyl phosphate (R01353, EC 2.7.2.1). Catalysed by acetate kinase: U722_14315.
D-Tagatose 6-phosphate <=> D-Tagatose 1,6-bisphosphate. D-Tagatose 6-phosphate + ATP <=> D-Tagatose 1,6-bisphosphate + ADP (R03236, EC 2.7.1.11). Catalysed by 6-phosphofructokinase 1: U722_14225.
D-Tagatose 6-phosphate <=> D-Tagatose 1,6-bisphosphate. CTP + D-Tagatose 6-phosphate <=> CDP + D-Tagatose 1,6-bisphosphate (R03237, EC 2.7.1.11). Catalysed by 6-phosphofructokinase 1: U722_14225.
D-Tagatose 6-phosphate <=> D-Tagatose 1,6-bisphosphate. UTP + D-Tagatose 6-phosphate <=> UDP + D-Tagatose 1,6-bisphosphate (R03238, EC 2.7.1.11). Catalysed by 6-phosphofructokinase 1: U722_14225.
D-Tagatose 6-phosphate <=> D-Tagatose 1,6-bisphosphate. ITP + D-Tagatose 6-phosphate <=> IDP + D-Tagatose 1,6-bisphosphate (R03239, EC 2.7.1.11). Catalysed by 6-phosphofructokinase 1: U722_14225.
myo-Inositol 4-phosphate <=> myo-Inositol. myo-Inositol 4-phosphate + H2O <=> myo-Inositol + Orthophosphate (R01186, EC 3.1.3.25). Catalysed by myo-inositol-1(or 4)-monophosphatase: U722_01055, U722_07725.
Glycerone <=> Glycerol. Glycerol + NAD+ <=> Glycerone + NADH + H+ (R01034, EC 1.1.1.6). Catalysed by glycerol dehydrogenase: gldA (U722_02965).
4-Aminobutyraldehyde <=> 4-Aminobutanoate. 4-Aminobutyraldehyde + NADP+ + H2O <=> 4-Aminobutanoate + NADPH + H+ (R01986, EC 1.2.1.3). Catalysed by aldehyde dehydrogenase (NAD+): U722_10395, U722_14425, U722_19650.
4-Aminobutyraldehyde <=> 4-Aminobutanoate. 4-Aminobutyraldehyde + NAD+ + H2O <=> 4-Aminobutanoate + NADH + H+ (R02549, EC 1.2.1.3). Catalysed by aldehyde dehydrogenase (NAD+): U722_10395, U722_14425, U722_19650.
Putrescine <=> N-Acetylputrescine. Acetyl-CoA + Putrescine <=> CoA + N-Acetylputrescine (R01154, EC 2.3.1.57). Catalysed by diamine N-acetyltransferase: U722_02990.
3,4-Dihydroxymandelaldehyde <=> 3,4-Dihydroxyphenylethyleneglycol. 3,4-Dihydroxyphenylethyleneglycol + NAD+ <=> 3,4-Dihydroxymandelaldehyde + NADH + H+ (R04880, EC 1.1.1.1). Catalysed by S-(hydroxymethyl)glutathione dehydrogenase / alcohol dehydrogenase: U722_01820, U722_02915; alcohol dehydrogenase, propanol-preferring: adhP.
L-Glutamate 5-semialdehyde <=> L-Glutamate. L-Glutamate 5-semialdehyde + NAD+ + H2O <=> L-Glutamate + NADH + H+ (R00245, EC 1.2.1.88). Catalysed by 1-pyrroline-5-carboxylate dehydrogenase: U722_01775, U722_18685.
3'-Phosphoadenylyl sulfate <=> Adenylyl sulfate. 3'-Phosphoadenylyl sulfate + H2O <=> Adenylyl sulfate + Orthophosphate (R00508, EC 3.1.3.7). Catalysed by bifunctional oligoribonuclease and PAP phosphatase NrnA: U722_14270.
D-Galactose <=> D-Tagatose (R13545, EC 5.3.1.4). Catalysed by L-arabinose isomerase: U722_14020.
Arabinan <=> L-Arabinose. Arabinan + H2O <=> Arabinan + L-Arabinose (R01762, EC 3.2.1.55). Catalysed by alpha-L-arabinofuranosidase: U722_13865, U722_13980; arabinoxylan arabinofuranohydrolase: U722_09600.
Lactose <=> Lactose 6'-phosphate. Protein N(pi)-phospho-L-histidine + Lactose <=> Protein histidine + Lactose 6'-phosphate (R04393, EC 2.7.1.207). Catalysed by lactose PTS system EIIA component: U722_06320; lactose PTS system EIICB component: U722_06315.
Lactose 6'-phosphate <=> D-Galactose 6-phosphate. Lactose 6'-phosphate + H2O <=> beta-D-Glucose + D-Galactose 6-phosphate (R03256, EC 3.2.1.85). Catalysed by 6-phospho-beta-galactosidase: U722_06325.
Raffinose <=> Sucrose. Raffinose + H2O <=> D-Galactose + Sucrose (R01103, EC 3.2.1.22). Catalysed by alpha-galactosidase: U722_14715.
Raffinose <=> Melibiose. Raffinose + H2O <=> Melibiose + D-Fructose (R02410, EC 3.2.1.26). Catalysed by beta-fructofuranosidase: U722_17070, U722_18810.
Melibiose <=> D-Glucose. Melibiose + H2O <=> D-Galactose + D-Glucose (R01101, EC 3.2.1.22). Catalysed by alpha-galactosidase: U722_14715.
Stachyose <=> D-Gal alpha 1->6D-Gal alpha 1->6D-Glucose. Stachyose + H2O <=> D-Gal alpha 1->6D-Gal alpha 1->6D-Glucose + D-Fructose (R03635, EC 3.2.1.26). Catalysed by beta-fructofuranosidase: U722_17070, U722_18810.
D-Gal alpha 1->6D-Gal alpha 1->6D-Glucose <=> D-Galactose. D-Gal alpha 1->6D-Gal alpha 1->6D-Glucose + H2O <=> D-Galactose + Melibiose (R05549, EC 3.2.1.22). Catalysed by alpha-galactosidase: U722_14715.
Raffinose <=> Stachyose. Stachyose + H2O <=> Raffinose + D-Galactose (R03634, EC 3.2.1.22). Catalysed by alpha-galactosidase: U722_14715.
sn-Glycerol 3-phosphate <=> Glycerone phosphate. sn-Glycerol 3-phosphate + NAD+ <=> Glycerone phosphate + NADH + H+ (R00842, EC 1.1.1.94). Catalysed by glycerol-3-phosphate dehydrogenase (NAD(P)+): gpsA (U722_11450).
sn-Glycerol 3-phosphate <=> Glycerone phosphate. sn-Glycerol 3-phosphate + NADP+ <=> Glycerone phosphate + NADPH + H+ (R00844, EC 1.1.1.94). Catalysed by glycerol-3-phosphate dehydrogenase (NAD(P)+): gpsA.
sn-Glycerol 3-phosphate <=> Glycerol. ATP + Glycerol <=> ADP + sn-Glycerol 3-phosphate (R00847, EC 2.7.1.30). Catalysed by glycerol kinase: glpK (U722_04815).
sn-Glycerol 3-phosphate <=> Glycerone phosphate. sn-Glycerol 3-phosphate + FAD <=> Glycerone phosphate + FADH2 (R00848, EC 1.1.5.3). Catalysed by glycerol-3-phosphate dehydrogenase: U722_04820.
sn-Glycerol 3-phosphate <=> 1-Acyl-sn-glycerol 3-phosphate. Acyl phosphate + sn-Glycerol 3-phosphate <=> 1-Acyl-sn-glycerol 3-phosphate + Orthophosphate (R12241, EC 2.3.1.275). Catalysed by acyl phosphate:glycerol-3-phosphate acyltransferase: U722_09470.
1,2-Diacyl-sn-glycerol <=> Phosphatidate. ATP + 1,2-Diacyl-sn-glycerol <=> ADP + Phosphatidate (R02240, EC 2.7.1.107). Catalysed by diacylglycerol kinase (ATP): U722_03540.
1,2-Diacyl-sn-glycerol <=> 3-D-Glucosyl-1,2-diacylglycerol. UDP-glucose + 1,2-Diacyl-sn-glycerol <=> UDP + 3-D-Glucosyl-1,2-diacylglycerol (R02689, EC 2.4.1.315). Catalysed by processive 1,2-diacylglycerol beta-glucosyltransferase: U722_10970.
3-D-Glucosyl-1,2-diacylglycerol <=> Diglucosyldiacylglycerol. 3-D-Glucosyl-1,2-diacylglycerol + UDP-glucose <=> Diglucosyldiacylglycerol + UDP (R04377, EC 2.4.1.315). Catalysed by processive 1,2-diacylglycerol beta-glucosyltransferase: U722_10970.
Diglucosyldiacylglycerol <=> Glycerophosphoglycoglycerolipid. Phosphatidylglycerol + Diglucosyldiacylglycerol <=> 1,2-Diacyl-sn-glycerol + Glycerophosphoglycoglycerolipid (R05081, EC 2.7.8.20). Catalysed by lipoteichoic acid synthase: U722_03690, U722_03955, U722_16380.
alpha-Kojibiosyldiacylglycerol <=> Glycerophosphoglycoglycerolipid. Phosphatidylglycerol + alpha-Kojibiosyldiacylglycerol <=> 1,2-Diacyl-sn-glycerol + Glycerophosphoglycoglycerolipid (R10849, EC 2.7.8.20). Catalysed by lipoteichoic acid synthase: U722_03690, U722_03955, U722_16380.
N-Acetyl-D-glucosamine 6-phosphate <=> D-Glucosamine 6-phosphate. N-Acetyl-D-glucosamine 6-phosphate + H2O <=> D-Glucosamine 6-phosphate + Acetate (R02059, EC 3.5.1.25). Catalysed by N-acetylglucosamine-6-phosphate deacetylase: U722_17275.
N-Acetyl-D-glucosamine 6-phosphate <=> N-Acetylmuramic acid 6-phosphate. (R)-Lactate + N-Acetyl-D-glucosamine 6-phosphate <=> N-Acetylmuramic acid 6-phosphate + H2O (R08555, EC 4.2.1.126). Catalysed by N-acetylmuramic acid 6-phosphate etherase: murQ (U722_01120).
3-(Methylthio)propanoate <=> 1,2-Dihydroxy-5-(methylthio)pent-1-en-3-one. 1,2-Dihydroxy-5-(methylthio)pent-1-en-3-one + Oxygen <=> 3-(Methylthio)propanoate + Formate + CO (R07363, EC 1.13.11.53). Catalysed by 1,2-dihydroxy-3-keto-5-methylthiopentene dioxygenase: U722_07160.
Phytic acid <=> D-myo-Inositol 1,2,4,5,6-pentakisphosphate. Phytic acid + H2O <=> D-myo-Inositol 1,2,4,5,6-pentakisphosphate + Orthophosphate (R03371, EC 3.1.3.8). Catalysed by 3-phytase: U722_10715.
Lactosylceramide <=> Globotriaosylceramide. H2O + Globotriaosylceramide <=> D-Galactose + Lactosylceramide (R05961, EC 3.2.1.22). Catalysed by alpha-galactosidase: U722_14715.
Pectate <=> 4-(4-Deoxy-alpha-D-gluc-4-enuronosyl)-D-galacturonate. Pectate <=> 4-(4-Deoxy-alpha-D-gluc-4-enuronosyl)-D-galacturonate + Pectate (R02361, EC 4.2.2.2). Catalysed by pectate lyase: U722_03795.
CDP-diacylglycerol <=> Phosphatidylglycerophosphate. CDP-diacylglycerol + sn-Glycerol 3-phosphate <=> CMP + Phosphatidylglycerophosphate (R01801, EC 2.7.8.5). Catalysed by CDP-diacylglycerol---glycerol-3-phosphate 3-phosphatidyltransferase: U722_08860.
Phosphatidylglycerophosphate <=> Phosphatidylglycerol. Phosphatidylglycerophosphate + H2O <=> Phosphatidylglycerol + Orthophosphate (R02029, EC 3.1.3.27). Catalysed by phosphatidylglycerophosphatase: U722_13010.
Cardiolipin <=> Phosphatidylglycerol. 2 Phosphatidylglycerol <=> Cardiolipin + Glycerol (R07390, EC 2.7.8.-). Catalysed by cardiolipin synthase A/B: U722_18120, U722_18430, U722_18450.
D-Glucose 6-phosphate <=> D-Glucose. ATP + D-Glucose <=> ADP + D-Glucose 6-phosphate (R00299, EC 2.7.1.2). Catalysed by glucokinase: U722_12605.
D-Glucose 6-phosphate <=> D-Fructose 6-phosphate (R00771, EC 5.3.1.9). Catalysed by glucose-6-phosphate isomerase: pgi.
D-Ornithine <=> 5-Amino-2-oxopentanoic acid. D-Ornithine + 2-Oxo acid <=> 5-Amino-2-oxopentanoic acid + D-Amino acid (R02459, EC 2.6.1.21). Catalysed by D-alanine transaminase: U722_04995.
Glutathione <=> Cys-Gly. Glutathione + H2O <=> Cys-Gly + L-Glutamate (R00494, EC 3.4.19.13). Catalysed by gamma-glutamyltranspeptidase / glutathione hydrolase: U722_10120, U722_17835.
Cys-Gly <=> Glycine + L-Cysteine. Cys-Gly + H2O <=> L-Cysteine + Glycine (R00899, EC 3.4.11.1). Catalysed by leucyl aminopeptidase: U722_15680.
Glutathione <=> (5-L-Glutamyl)-L-amino acid. Glutathione + L-Amino acid <=> Cys-Gly + (5-L-Glutamyl)-L-amino acid (R01262, EC 2.3.2.2). Catalysed by gamma-glutamyltranspeptidase / glutathione hydrolase: U722_10120, U722_17835.
R-S-Glutathione <=> R-S-Cysteinylglycine. R-S-Glutathione + H2O <=> R-S-Cysteinylglycine + L-Glutamate (R03916, EC 2.3.2.2). Catalysed by gamma-glutamyltranspeptidase / glutathione hydrolase: U722_10120, U722_17835.
R-S-Cysteinylglycine <=> S-Substituted L-cysteine. R-S-Cysteinylglycine + H2O <=> S-Substituted L-cysteine + Glycine (R04951, EC 3.4.11.1). Catalysed by leucyl aminopeptidase: U722_15680.
Glutathione <=> 5-Oxoproline + Cys-Gly. Glutathione <=> Cys-Gly + 5-Oxoproline (R11861, EC 4.3.2.7). Catalysed by glutathione-specific gamma-glutamylcyclotransferase: U722_07580.

The pathway described above: Metabolic pathways - Bacillus amyloliquefaciens LFB112
KEGG pathway bamf01100
